One subsystem of KBase model GCF_001484935.1, a genome-scale metabolic model of Acinetobacter johnsonii XBB1: 14 reactions and 22 genes.
The model file names no subsystems; reactions are grouped by the subsystem or pathway that their identifiers have in BiGG, VMH, KEGG or MetaCyc, so a group may be only a fragment of its pathway.

- H+ [extracellular space] + Nitrite [extracellular space] <-> H+ [cytosol] + Nitrite [cytosol]. nitrite transport in via proton symport, reversible, encoded by RZ95_RS05755.
- H2O [cytosol] + ATP [cytosol] + Cd2+ [cytosol] -> ADP [cytosol] + Phosphate [cytosol] + H+ [cytosol] + Cd2+ [extracellular space]. Cadmium-translocating P-type ATPase (EC 3.6.3.3, 3.6.3.46, 3.A.3.-.-), encoded by RZ95_RS00980 and RZ95_RS11515.
- O2 + FMNH2 + Sulfoacetate -> H2O + Glyoxalate + FMN + H+ + Sulfite in the cytosol. FMNH2-dependent monooxygenase (sulfoacetate), encoded by RZ95_RS16740.
- H2O [cytosol] + ATP [cytosol] + Fe2+ [extracellular space] -> ADP [cytosol] + Phosphate [cytosol] + H+ [cytosol] + Fe2+ [cytosol]. iron (II) transport via ABC system, encoded by RZ95_RS15720 and RZ95_RS01030 and RZ95_RS15895.
- H2O [cytosol] + ATP [cytosol] + Phosphate [extracellular space] <-> ADP [cytosol] + 2 Phosphate [cytosol] + H+ [cytosol]. phosphate-transporting ATPase (EC 3.6.3.27, 3.A.1.7.-, 7.3.2.1), encoded by RZ95_RS10490 and RZ95_RS10500 and RZ95_RS10495 and RZ95_RS16035 and RZ95_RS10485.
- H2O [cytosol] + ATP [cytosol] + Zn2+ [extracellular space] -> ADP [cytosol] + Phosphate [cytosol] + Zn2+ [cytosol] + H+ [cytosol]. zinc transport via ABC system (EC 3.A.1.15.-, 7.2.2.s), encoded by RZ95_RS16235 and RZ95_RS16240 and RZ95_RS16225.
- H2O [cytosol] + ATP [cytosol] + K+ [extracellular space] -> ADP [cytosol] + Phosphate [cytosol] + H+ [cytosol] + K+ [cytosol]. K(+)-importing ATPase (EC 3.6.3.10, 3.6.3.12, 7.2.2.d), encoded by RZ95_RS14085 or RZ95_RS14090 or RZ95_RS14080.
- O2 + Taurine + FMNH2 -> H2O + FMN + H+ + Sulfite + Aminoacetaldehyde in the cytosol. FMN-dependent monooxygenase (taurine) (EC 1.14.14.5), encoded by RZ95_RS16740.
- H2O [cytosol] + ATP [cytosol] + Sulfate [extracellular space] -> ADP [cytosol] + Phosphate [cytosol] + Sulfate [cytosol] + H+ [cytosol]. sulfate-transporting ATPase (EC 3.6.3.25), encoded by RZ95_RS10715 and RZ95_RS10735 and RZ95_RS10730 and RZ95_RS10725.
- H2O [cytosol] + ATP [cytosol] + fe3 [extracellular space] -> ADP [cytosol] + Phosphate [cytosol] + H+ [cytosol] + fe3 [cytosol]. ATP phosphohydrolase (ferric-ion-transporting) (EC 3.6.3.30, 7.2.2.e), no gene assigned.
- H2O [cytosol] + ATP [cytosol] + Hg2+ [cytosol] -> ADP [cytosol] + Phosphate [cytosol] + H+ [cytosol] + Hg2+ [extracellular space]. Mercury (Hg+2) ABC transporter, encoded by RZ95_RS00980 and RZ95_RS11515.
- O2 + FMNH2 + ethanesulfonate -> H2O + FMN + H+ + Acetaldehyde + Sulfite in the cytosol. FMNH2-dependent monooxygenase (ethanesulfonate), encoded by RZ95_RS16740.
- H2O [cytosol] + ATP [cytosol] + H2S2O3 [extracellular space] -> ADP [cytosol] + Phosphate [cytosol] + H+ [cytosol] + H2S2O3 [cytosol]. thiosulfate transport via ABC system (EC 3.6.3.25, 7.3.2.d), encoded by RZ95_RS10715 or RZ95_RS10735.
- O2 + FMNH2 + Isethionate -> H2O + FMN + H+ + Sulfite + Glycolaldehyde in the cytosol. FMNH2-dependent monooxygenase (EC 1.14.14.5), encoded by RZ95_RS16740.

Subsystem: Inorganic Ion Transport and Metabolism